2-Acyl-sn-glycero-3-phosphoethanolamine (N-C12:0) metabolism (SMP0701584)

Organism: Megasphaera elsdenii
Category: Metabolite Pathway / Metabolic
Propagated by homology from SMP0653513

Summary
The metabolism of 1-Acyl-sn-glycero-3-phosphoethanolamine compounds represents a tightly coordinated sequence of biosynthetic and degradative processes that connect lipid metabolism with central carbon pathways such as glycolysis. The pathway typically begins with the formation of glycerol 3-phosphate, generated through the NADPH-dependent reduction of dihydroxyacetone phosphate (DHAP) by glycerol-3-phosphate dehydrogenase, linking the lipid pathway to glycolytic intermediates. This glycerol 3-phosphate then serves as a foundational scaffold for phospholipid biosynthesis. In the first acylation step, glycerol-3-phosphate acyltransferase transfers an acyl group from a corresponding acyl-CoA (such as lauroyl-, myristoyl-, or palmitoyl-CoA) to the sn-1 position, producing a lysophosphatidic acid (LysoPA) species. A second acyl chain, typically unsaturated, is added at the sn-2 position by 1-acylglycerol-3-phosphate O-acyltransferase, forming a fully acylated phosphatidic acid (PA). This PA is then activated by CDP-diglyceride synthetase using cytidine triphosphate (CTP) to yield CDP-diacylglycerol (CDP-DG), a key intermediate in the biosynthesis of phospholipids. Through the action of phosphatidylserine synthase, L-serine is incorporated to form phosphatidylserine (PS), which is subsequently decarboxylated by phosphatidylserine decarboxylase to produce phosphatidylethanolamine (PE). This PE can then undergo N-acylation of its ethanolamine headgroup, catalyzed by phospholipase A1, which transfers an additional acyl group (often saturated) from an acyl-CoA to form 1-Acyl-sn-glycero-3-phosphoethanolamine (N-acyl-PE). At this point, the N-acyl-PE molecule may function as a membrane-associated signaling or structural lipid. However, it can also be routed back into central metabolism. Glycerophosphoryl diester phosphodiesterase hydrolyzes the compound to yield 1-acyl-sn-glycerol 3-phosphate, ethanolamine, and a proton. The liberated ethanolamine is further catabolized by ethanolamine ammonia-lyase, which converts it into acetaldehyde and ammonia. Acetaldehyde is then oxidized by acetaldehyde dehydrogenase in the presence of NAD⁺ and Coenzyme A to form acetyl-CoA, a core metabolic intermediate that feeds directly into the TCA cycle or glycolysis via the acetyl-CoA.